Reactions with no subsystem in Komagataella phaffii GS115 (part 43 of 128)
Subsystem of modelPP_SOD (edkerk/pcSecYeastSpecies), a genome-scale metabolic model of Komagataella phaffii GS115. It holds 18082 reactions and 849 genes.

7470. PAS chr4 0471 M8 GLNG Golgi N linked glycosylation II sec Mnn2pC complex (PAS_chr4_0471_GLNG_Golgi_N_linked_glycosylation_II_sec_Mnn2pC_complex)
   0.2 GDP-D-mannose + PAS_chr4_0471_M8_GNG_G3 → 0.2 GDP + PAS_chr4_0471_M8_GNG_G4  (Golgi)

7471. PAS_chr4_0477 folding into m (PAS_chr4_0477_folding_m)
   PAS_chr4_0477_peptide → PAS_chr4_0477_folding  (mitochondrion)

7472. PAS_chr4_0477 Misfolding (PAS_chr4_0477_misfold_m)
   PAS_chr4_0477_folding → PAS_chr4_0477_misfolding  (mitochondrion)

7473. PAS_chr4_0477 Misfolding (PAS_chr4_0477_degradation_misfolding_m)
   PAS_chr4_0477_misfolding → PAS_chr4_0477_subunit  (mitochondrion)

7474. PAS_chr4_0488_degradation_misfolding_c
   PAS_chr4_0488_misfolding → PAS_chr4_0488_subunit  (cytoplasm)

7475. r_PAS_chr4_0488_subunit_degradation
   341 H2O + 341 ATP + PAS_chr4_0488_subunit → 341 H+ + 341 Phosphate + 11 L-Glutamine + 7 L-Glutamate + 341 ADP + 6 L-Methionine + 17 L-Serine + 20 L-Alanine + 8 L-Aspartate + 26 Glycine + 11 L-Asparagine + 5 L-Arginine + 4 L-Tryptophan + 14 L-Phenylalanine + 20 L-Lysine + 14 L-Tyrosine + 19 L-Threonine + 5 L-Cysteine + 28 L-Leucine + 3 L-Histidine + 14 L-Valine + 13 L-Proline + 19 L-Isoleucine  (cytoplasm)

7476. PAS chr4 0488 M8 GLNG Golgi N linked glycosylation I sec Och1p complex (PAS_chr4_0488_GLNG_Golgi_N_linked_glycosylation_I_sec_Och1p_complex)
   GDP-D-mannose + PAS_chr4_0488_M8 → GDP + PAS_chr4_0488_M8_GNG_G1  (Golgi)

7477. PAS chr4 0488 M8 GLNG Golgi N linked glycosylation II sec MPOLI complex (PAS_chr4_0488_GLNG_Golgi_N_linked_glycosylation_II_sec_MPOLI_complex)
   1.8 GDP-D-mannose + PAS_chr4_0488_M8_GNG_G1 → 1.8 GDP + PAS_chr4_0488_M8_GNG_G2  (Golgi)

7478. PAS chr4 0488 M8 GLNG Golgi N linked glycosylation III sec MPoLII complex (PAS_chr4_0488_GLNG_Golgi_N_linked_glycosylation_III_sec_MPoLII_complex)
   6 GDP-D-mannose + PAS_chr4_0488_M8_GNG_G2 → 6 GDP + PAS_chr4_0488_M8_GNG_G3  (Golgi)

7479. PAS chr4 0488 M8 GLNG Golgi N linked glycosylation II sec Mnn2pA complex (PAS_chr4_0488_GLNG_Golgi_N_linked_glycosylation_II_sec_Mnn2pA_complex)
   0.2 GDP-D-mannose + PAS_chr4_0488_M8_GNG_G3 → 0.2 GDP + PAS_chr4_0488_M8_GNG_G4  (Golgi)

7480. PAS_chr4_0488_M8_GNG_G4 Mature (PAS_chr4_0488_Mature)
   PAS_chr4_0488_M8_GNG_G4 → PAS_chr4_0488_M8_GNG_G4_mature  (Golgi)

7481. PAS chr4 0488 M8 GLNG Golgi N linked glycosylation II sec Mnn2pB complex (PAS_chr4_0488_GLNG_Golgi_N_linked_glycosylation_II_sec_Mnn2pB_complex)
   0.2 GDP-D-mannose + PAS_chr4_0488_M8_GNG_G3 → 0.2 GDP + PAS_chr4_0488_M8_GNG_G4  (Golgi)

7482. PAS chr4 0488 M8 GLNG Golgi N linked glycosylation II sec Mnn2pC complex (PAS_chr4_0488_GLNG_Golgi_N_linked_glycosylation_II_sec_Mnn2pC_complex)
   0.2 GDP-D-mannose + PAS_chr4_0488_M8_GNG_G3 → 0.2 GDP + PAS_chr4_0488_M8_GNG_G4  (Golgi)

7483. PAS_chr4_0508_degradation_misfolding_c
   PAS_chr4_0508_misfolding → PAS_chr4_0508_subunit  (cytoplasm)

7484. r_PAS_chr4_0508_subunit_degradation
   816 H2O + 816 ATP + PAS_chr4_0508_subunit → 816 H+ + 816 Phosphate + 25 L-Glutamine + 33 L-Glutamate + 816 ADP + 15 L-Methionine + 56 L-Serine + 39 L-Alanine + 48 L-Aspartate + 43 Glycine + 43 L-Asparagine + 22 L-Arginine + 15 L-Tryptophan + 27 L-Phenylalanine + 13 L-Lysine + 37 L-Tyrosine + 42 L-Threonine + 6 L-Cysteine + 45 L-Leucine + 20 L-Histidine + 26 L-Valine + 40 L-Proline + 34 L-Isoleucine  (cytoplasm)

7485. PAS chr4 0508 M8 GLNG Golgi N linked glycosylation I sec Och1p complex (PAS_chr4_0508_GLNG_Golgi_N_linked_glycosylation_I_sec_Och1p_complex)
   6 GDP-D-mannose + PAS_chr4_0508_M8 → 6 GDP + PAS_chr4_0508_M8_GNG_G1  (Golgi)

7486. PAS chr4 0508 M8 GLNG Golgi N linked glycosylation II sec MPOLI complex (PAS_chr4_0508_GLNG_Golgi_N_linked_glycosylation_II_sec_MPOLI_complex)
   10.8 GDP-D-mannose + PAS_chr4_0508_M8_GNG_G1 → 10.8 GDP + PAS_chr4_0508_M8_GNG_G2  (Golgi)

7487. PAS chr4 0508 M8 GLNG Golgi N linked glycosylation III sec MPoLII complex (PAS_chr4_0508_GLNG_Golgi_N_linked_glycosylation_III_sec_MPoLII_complex)
   36 GDP-D-mannose + PAS_chr4_0508_M8_GNG_G2 → 36 GDP + PAS_chr4_0508_M8_GNG_G3  (Golgi)

7488. PAS chr4 0508 M8 GLNG Golgi N linked glycosylation II sec Mnn2pA complex (PAS_chr4_0508_GLNG_Golgi_N_linked_glycosylation_II_sec_Mnn2pA_complex)
   1.2 GDP-D-mannose + PAS_chr4_0508_M8_GNG_G3 → 1.2 GDP + PAS_chr4_0508_M8_GNG_G4  (Golgi)

7489. PAS_chr4_0508_M8_GNG_G4 Mature (PAS_chr4_0508_Mature)
   PAS_chr4_0508_M8_GNG_G4 → PAS_chr4_0508_M8_GNG_G4_mature  (Golgi)

7490. PAS chr4 0508 M8 GLNG Golgi N linked glycosylation II sec Mnn2pB complex (PAS_chr4_0508_GLNG_Golgi_N_linked_glycosylation_II_sec_Mnn2pB_complex)
   1.2 GDP-D-mannose + PAS_chr4_0508_M8_GNG_G3 → 1.2 GDP + PAS_chr4_0508_M8_GNG_G4  (Golgi)

7491. PAS chr4 0508 M8 GLNG Golgi N linked glycosylation II sec Mnn2pC complex (PAS_chr4_0508_GLNG_Golgi_N_linked_glycosylation_II_sec_Mnn2pC_complex)
   1.2 GDP-D-mannose + PAS_chr4_0508_M8_GNG_G3 → 1.2 GDP + PAS_chr4_0508_M8_GNG_G4  (Golgi)

7492. PAS_chr4_0511 folding into m (PAS_chr4_0511_folding_m)
   PAS_chr4_0511_peptide → PAS_chr4_0511_folding  (mitochondrion)

7493. PAS_chr4_0511 Misfolding (PAS_chr4_0511_misfold_m)
   PAS_chr4_0511_folding → PAS_chr4_0511_misfolding  (mitochondrion)

7494. PAS_chr4_0511 Misfolding (PAS_chr4_0511_degradation_misfolding_m)
   PAS_chr4_0511_misfolding → PAS_chr4_0511_subunit  (mitochondrion)

7495. PAS_chr4_0514_degradation_misfolding_c
   PAS_chr4_0514_misfolding → PAS_chr4_0514_subunit  (cytoplasm)

7496. r_PAS_chr4_0514_subunit_degradation
   674 H2O + 674 ATP + PAS_chr4_0514_subunit → 674 H+ + 674 Phosphate + 9 L-Glutamine + 19 L-Glutamate + 674 ADP + 20 L-Methionine + 34 L-Serine + 52 L-Alanine + 17 L-Aspartate + 50 Glycine + 22 L-Asparagine + 15 L-Arginine + 15 L-Tryptophan + 45 L-Phenylalanine + 17 L-Lysine + 22 L-Tyrosine + 32 L-Threonine + 13 L-Cysteine + 42 L-Leucine + 6 L-Histidine + 41 L-Valine + 14 L-Proline + 35 L-Isoleucine  (cytoplasm)

7497. PAS chr4 0514 M8 GLNG Golgi N linked glycosylation I sec Och1p complex (PAS_chr4_0514_GLNG_Golgi_N_linked_glycosylation_I_sec_Och1p_complex)
   2 GDP-D-mannose + PAS_chr4_0514_M8 → 2 GDP + PAS_chr4_0514_M8_GNG_G1  (Golgi)

7498. PAS chr4 0514 M8 GLNG Golgi N linked glycosylation II sec MPOLI complex (PAS_chr4_0514_GLNG_Golgi_N_linked_glycosylation_II_sec_MPOLI_complex)
   3.6 GDP-D-mannose + PAS_chr4_0514_M8_GNG_G1 → 3.6 GDP + PAS_chr4_0514_M8_GNG_G2  (Golgi)

7499. PAS chr4 0514 M8 GLNG Golgi N linked glycosylation III sec MPoLII complex (PAS_chr4_0514_GLNG_Golgi_N_linked_glycosylation_III_sec_MPoLII_complex)
   12 GDP-D-mannose + PAS_chr4_0514_M8_GNG_G2 → 12 GDP + PAS_chr4_0514_M8_GNG_G3  (Golgi)

7500. PAS chr4 0514 M8 GLNG Golgi N linked glycosylation II sec Mnn2pA complex (PAS_chr4_0514_GLNG_Golgi_N_linked_glycosylation_II_sec_Mnn2pA_complex)
   0.4 GDP-D-mannose + PAS_chr4_0514_M8_GNG_G3 → 0.4 GDP + PAS_chr4_0514_M8_GNG_G4  (Golgi)

7501. PAS_chr4_0514_M8_GNG_G4 Mature (PAS_chr4_0514_Mature)
   PAS_chr4_0514_M8_GNG_G4 → PAS_chr4_0514_M8_GNG_G4_mature  (Golgi)

7502. PAS chr4 0514 M8 GLNG Golgi N linked glycosylation II sec Mnn2pB complex (PAS_chr4_0514_GLNG_Golgi_N_linked_glycosylation_II_sec_Mnn2pB_complex)
   0.4 GDP-D-mannose + PAS_chr4_0514_M8_GNG_G3 → 0.4 GDP + PAS_chr4_0514_M8_GNG_G4  (Golgi)

7503. PAS chr4 0514 M8 GLNG Golgi N linked glycosylation II sec Mnn2pC complex (PAS_chr4_0514_GLNG_Golgi_N_linked_glycosylation_II_sec_Mnn2pC_complex)
   0.4 GDP-D-mannose + PAS_chr4_0514_M8_GNG_G3 → 0.4 GDP + PAS_chr4_0514_M8_GNG_G4  (Golgi)

7504. PAS_chr4_0535 folding into m (PAS_chr4_0535_folding_m)
   PAS_chr4_0535_peptide → PAS_chr4_0535_folding  (mitochondrion)

7505. PAS_chr4_0535 Misfolding (PAS_chr4_0535_misfold_m)
   PAS_chr4_0535_folding → PAS_chr4_0535_misfolding  (mitochondrion)

7506. PAS_chr4_0535 Misfolding (PAS_chr4_0535_degradation_misfolding_m)
   PAS_chr4_0535_misfolding → PAS_chr4_0535_subunit  (mitochondrion)

7507. PAS_chr4_0544_degradation_misfolding_c
   PAS_chr4_0544_misfolding → PAS_chr4_0544_subunit  (cytoplasm)

7508. r_PAS_chr4_0544_subunit_degradation
   657 H2O + 657 ATP + PAS_chr4_0544_subunit → 657 H+ + 657 Phosphate + 15 L-Glutamine + 16 L-Glutamate + 657 ADP + 8 L-Methionine + 44 L-Serine + 24 L-Alanine + 23 L-Aspartate + 29 Glycine + 26 L-Asparagine + 19 L-Arginine + 10 L-Tryptophan + 41 L-Phenylalanine + 25 L-Lysine + 24 L-Tyrosine + 21 L-Threonine + 4 L-Cysteine + 66 L-Leucine + 10 L-Histidine + 39 L-Valine + 19 L-Proline + 44 L-Isoleucine  (cytoplasm)

7509. PAS chr4 0544 M8 GLNG Golgi N linked glycosylation I sec Och1p complex (PAS_chr4_0544_GLNG_Golgi_N_linked_glycosylation_I_sec_Och1p_complex)
   GDP-D-mannose + PAS_chr4_0544_M8 → GDP + PAS_chr4_0544_M8_GNG_G1  (Golgi)

7510. PAS chr4 0544 M8 GLNG Golgi N linked glycosylation II sec MPOLI complex (PAS_chr4_0544_GLNG_Golgi_N_linked_glycosylation_II_sec_MPOLI_complex)
   1.8 GDP-D-mannose + PAS_chr4_0544_M8_GNG_G1 → 1.8 GDP + PAS_chr4_0544_M8_GNG_G2  (Golgi)

7511. PAS chr4 0544 M8 GLNG Golgi N linked glycosylation III sec MPoLII complex (PAS_chr4_0544_GLNG_Golgi_N_linked_glycosylation_III_sec_MPoLII_complex)
   6 GDP-D-mannose + PAS_chr4_0544_M8_GNG_G2 → 6 GDP + PAS_chr4_0544_M8_GNG_G3  (Golgi)

7512. PAS chr4 0544 M8 GLNG Golgi N linked glycosylation II sec Mnn2pA complex (PAS_chr4_0544_GLNG_Golgi_N_linked_glycosylation_II_sec_Mnn2pA_complex)
   0.2 GDP-D-mannose + PAS_chr4_0544_M8_GNG_G3 → 0.2 GDP + PAS_chr4_0544_M8_GNG_G4  (Golgi)

7513. PAS_chr4_0544_M8_GNG_G4 Mature (PAS_chr4_0544_Mature)
   PAS_chr4_0544_M8_GNG_G4 → PAS_chr4_0544_M8_GNG_G4_mature  (Golgi)

7514. PAS chr4 0544 M8 GLNG Golgi N linked glycosylation II sec Mnn2pB complex (PAS_chr4_0544_GLNG_Golgi_N_linked_glycosylation_II_sec_Mnn2pB_complex)
   0.2 GDP-D-mannose + PAS_chr4_0544_M8_GNG_G3 → 0.2 GDP + PAS_chr4_0544_M8_GNG_G4  (Golgi)

7515. PAS chr4 0544 M8 GLNG Golgi N linked glycosylation II sec Mnn2pC complex (PAS_chr4_0544_GLNG_Golgi_N_linked_glycosylation_II_sec_Mnn2pC_complex)
   0.2 GDP-D-mannose + PAS_chr4_0544_M8_GNG_G3 → 0.2 GDP + PAS_chr4_0544_M8_GNG_G4  (Golgi)

7516. PAS_chr4_0579_degradation_misfolding_c
   PAS_chr4_0579_misfolding → PAS_chr4_0579_subunit  (cytoplasm)

7517. r_PAS_chr4_0579_subunit_degradation
   717 H2O + 717 ATP + PAS_chr4_0579_subunit → 717 H+ + 717 Phosphate + 26 L-Glutamine + 26 L-Glutamate + 717 ADP + 7 L-Methionine + 43 L-Serine + 28 L-Alanine + 45 L-Aspartate + 38 Glycine + 36 L-Asparagine + 33 L-Arginine + 10 L-Tryptophan + 26 L-Phenylalanine + 19 L-Lysine + 29 L-Tyrosine + 17 L-Threonine + 3 L-Cysteine + 61 L-Leucine + 11 L-Histidine + 29 L-Valine + 23 L-Proline + 43 L-Isoleucine  (cytoplasm)

7518. PAS chr4 0579 M8 GLNG Golgi N linked glycosylation I sec Och1p complex (PAS_chr4_0579_GLNG_Golgi_N_linked_glycosylation_I_sec_Och1p_complex)
   GDP-D-mannose + PAS_chr4_0579_M8 → GDP + PAS_chr4_0579_M8_GNG_G1  (Golgi)

7519. PAS chr4 0579 M8 GLNG Golgi N linked glycosylation II sec MPOLI complex (PAS_chr4_0579_GLNG_Golgi_N_linked_glycosylation_II_sec_MPOLI_complex)
   1.8 GDP-D-mannose + PAS_chr4_0579_M8_GNG_G1 → 1.8 GDP + PAS_chr4_0579_M8_GNG_G2  (Golgi)

7520. PAS chr4 0579 M8 GLNG Golgi N linked glycosylation III sec MPoLII complex (PAS_chr4_0579_GLNG_Golgi_N_linked_glycosylation_III_sec_MPoLII_complex)
   6 GDP-D-mannose + PAS_chr4_0579_M8_GNG_G2 → 6 GDP + PAS_chr4_0579_M8_GNG_G3  (Golgi)

7521. PAS chr4 0579 M8 GLNG Golgi N linked glycosylation II sec Mnn2pA complex (PAS_chr4_0579_GLNG_Golgi_N_linked_glycosylation_II_sec_Mnn2pA_complex)
   0.2 GDP-D-mannose + PAS_chr4_0579_M8_GNG_G3 → 0.2 GDP + PAS_chr4_0579_M8_GNG_G4  (Golgi)

7522. PAS_chr4_0579_M8_GNG_G4 Mature (PAS_chr4_0579_Mature)
   PAS_chr4_0579_M8_GNG_G4 → PAS_chr4_0579_M8_GNG_G4_mature  (Golgi)

7523. PAS chr4 0579 M8 GLNG Golgi N linked glycosylation II sec Mnn2pB complex (PAS_chr4_0579_GLNG_Golgi_N_linked_glycosylation_II_sec_Mnn2pB_complex)
   0.2 GDP-D-mannose + PAS_chr4_0579_M8_GNG_G3 → 0.2 GDP + PAS_chr4_0579_M8_GNG_G4  (Golgi)

7524. PAS chr4 0579 M8 GLNG Golgi N linked glycosylation II sec Mnn2pC complex (PAS_chr4_0579_GLNG_Golgi_N_linked_glycosylation_II_sec_Mnn2pC_complex)
   0.2 GDP-D-mannose + PAS_chr4_0579_M8_GNG_G3 → 0.2 GDP + PAS_chr4_0579_M8_GNG_G4  (Golgi)

7525. PAS_chr4_0579_M8_GNG_G4_mature_GLER3_final demand (PAS_chr4_0579_GLER3_Final_demand)
   PAS_chr4_0579_mature → PAS_chr4_0579_folding  (endoplasmic reticulum)

7526. PAS_chr4_0580 folding into m (PAS_chr4_0580_folding_m)
   PAS_chr4_0580_peptide → PAS_chr4_0580_folding  (mitochondrion)

7527. PAS_chr4_0580 Misfolding (PAS_chr4_0580_misfold_m)
   PAS_chr4_0580_folding → PAS_chr4_0580_misfolding  (mitochondrion)

7528. PAS_chr4_0580 Misfolding (PAS_chr4_0580_degradation_misfolding_m)
   PAS_chr4_0580_misfolding → PAS_chr4_0580_subunit  (mitochondrion)

7529. PAS_chr4_0587 folding into m (PAS_chr4_0587_folding_m)
   PAS_chr4_0587_peptide → PAS_chr4_0587_folding  (mitochondrion)

7530. PAS_chr4_0587 Misfolding (PAS_chr4_0587_misfold_m)
   PAS_chr4_0587_folding → PAS_chr4_0587_misfolding  (mitochondrion)

7531. PAS_chr4_0587 Misfolding (PAS_chr4_0587_degradation_misfolding_m)
   PAS_chr4_0587_misfolding → PAS_chr4_0587_subunit  (mitochondrion)

7532. PAS_chr4_0592 folding into m (PAS_chr4_0592_folding_m)
   PAS_chr4_0592_peptide → PAS_chr4_0592_folding  (mitochondrion)

7533. PAS_chr4_0592 Misfolding (PAS_chr4_0592_misfold_m)
   PAS_chr4_0592_folding → PAS_chr4_0592_misfolding  (mitochondrion)

7534. PAS_chr4_0592 Misfolding (PAS_chr4_0592_degradation_misfolding_m)
   PAS_chr4_0592_misfolding → PAS_chr4_0592_subunit  (mitochondrion)

7535. PAS chr4 0598 ERAD misfold sec Kar2p complex (PAS_chr4_0598_misfold_ERAD_sec_Kar2p_complex)
   14 ATP + 14 H2O + PAS_chr4_0598 → 14 ADP + 14 Phosphate + 14 H+ + PAS_chr4_0598_misf  (endoplasmic reticulum)

7536. PAS_chr4_0598_ERAD2B
   PAS_chr4_0598_misf → PAS_chr4_0598_misf_G1  (endoplasmic reticulum)

7537. PAS_chr4_0598_ER no real function3 (PAS_chr4_0598_ERAD3B)
   PAS_chr4_0598_misf_G1 → PAS_chr4_0598_misf_G2  (endoplasmic reticulum)

7538. PAS_chr4_0598_ER no real function4 (PAS_chr4_0598_ERAD4B)
   PAS_chr4_0598_misf_G2 → PAS_chr4_0598_misf_G3  (endoplasmic reticulum)

7539. PAS chr4 0598 GPImisfoldII (PAS_chr4_0598_ERAD5B)
   PAS_chr4_0598_misf_G3 → PAS_chr4_0598_misf_G4  (endoplasmic reticulum)

7540. PAS_chr4_0598_Survaliancecplx formation of misfoled protein_Yos9p_Hrd3p_Hrd1p_Usa1p_Der1p (PAS_chr4_0598_ERADL_sec_Ubc6p_Ubc7p_Yos9p_Hrd1p_Hrd3p_Der1p_Usa1p_complex)
   PAS_chr4_0598_misf_G4 → PAS_chr4_0598_misf_G5  (endoplasmic reticulum)

7541. PAS_chr4_0598_cycle_accumulation
   PAS_chr4_0598_misf → PAS_chr4_0598_misf2  (endoplasmic reticulum)

7542. PAS chr4 0598 cycle accumulation sec acc kar2p complex (PAS_chr4_0598_cycle_accumulation_sec_acc_Kar2p_complex)
   140 ATP + 140 H2O + PAS_chr4_0598_misf2 → 140 ADP + 140 Phosphate + 140 H+ + PAS_chr4_0598_misfolding_acc  (endoplasmic reticulum)

7543. PAS chr4 0598 ERAD sec Dsk2p Rad23p Uba1p complex (PAS_chr4_0598_ERAD7C_sec_Dsk2p_Rad23p_Uba1p_complex)
   PAS_chr4_0598_misf_G6 → PAS_chr4_0598_misfolding  (cytoplasm)

7544. PAS_chr4_0598_degradation_misfolding_c
   PAS_chr4_0598_misfolding → PAS_chr4_0598_subunit  (cytoplasm)

7545. r_PAS_chr4_0598_subunit_degradation
   742 H2O + 742 ATP + PAS_chr4_0598_subunit → 742 H+ + 742 Phosphate + 14 L-Glutamine + 36 L-Glutamate + 742 ADP + 15 L-Methionine + 45 L-Serine + 33 L-Alanine + 34 L-Aspartate + 45 Glycine + 19 L-Asparagine + 24 L-Arginine + 6 L-Tryptophan + 23 L-Phenylalanine + 38 L-Lysine + 24 L-Tyrosine + 25 L-Threonine + 9 L-Cysteine + 55 L-Leucine + 18 L-Histidine + 39 L-Valine + 22 L-Proline + 48 L-Isoleucine  (cytoplasm)

7546. PAS_chr4_0598_s_COPII_normal_ERGL1A_sec_Sec12p_Sar1p_Sec23p_Sec24p_Erv29p_Bet1p_Bos1p_complex Pre budding complex forming for soluble proteins (PAS_chr4_0598_COPII_normal_ERGL1A_sec_Sec12p_Sar1p_Sec23p_Sec24p_Erv29p_Bet1p_Bos1p_complex)
   H2O + GTP + PAS_chr4_0598 → Phosphate + H+ + GDP + PAS_chr4_0598_COP_coated  (endoplasmic reticulum)

7547. PAS_chr4_0598_s_COPII_normal_ERGL1A_sec_Sec12p_Sar1p_Shl23p_Lst1p_Erv29p_Bet1p_Bos1p_complex Pre budding complex forming for soluble proteins (PAS_chr4_0598_COPII_normal_ERGL1A_sec_Sec12p_Sar1p_Shl23p_Lst1p_Erv29p_Bet1p_Bos1p_complex)
   H2O + GTP + PAS_chr4_0598 → Phosphate + H+ + GDP + PAS_chr4_0598_COP_coated  (endoplasmic reticulum)

7548. PAS_chr4_0598 Mature (PAS_chr4_0598_Mature)
   PAS_chr4_0598 → PAS_chr4_0598_mature  (Golgi)

7549. PAS_chr4_0598_mature_GLER3_final demand (PAS_chr4_0598_GLER3_Final_demand)
   PAS_chr4_0598_mature → PAS_chr4_0598_folding  (endoplasmic reticulum)

7550. PAS chr4 0610 GPI G6 ERAD sec Dsk2p Rad23p Uba1p complex (PAS_chr4_0610_ERAD7C_sec_Dsk2p_Rad23p_Uba1p_complex)
   PAS_chr4_0610_GPI_G6_misf_G6 → PAS_chr4_0610_misfolding  (cytoplasm)

7551. PAS_chr4_0610_degradation_misfolding_c
   PAS_chr4_0610_misfolding → PAS_chr4_0610_subunit  (cytoplasm)

7552. r_PAS_chr4_0610_subunit_degradation
   400 H2O + 400 ATP + PAS_chr4_0610_subunit → 400 H+ + 400 Phosphate + 12 L-Glutamine + 17 L-Glutamate + 400 ADP + 6 L-Methionine + 18 L-Serine + 23 L-Alanine + 9 L-Aspartate + 18 Glycine + 19 L-Asparagine + 5 L-Arginine + 3 L-Tryptophan + 18 L-Phenylalanine + 21 L-Lysine + 18 L-Tyrosine + 17 L-Threonine + 2 L-Cysteine + 38 L-Leucine + 8 L-Histidine + 19 L-Valine + 9 L-Proline + 29 L-Isoleucine  (cytoplasm)

7553. PAS_chr4_0610_GPI_G6 Mature (PAS_chr4_0610_Mature)
   PAS_chr4_0610_GPI_G6 → PAS_chr4_0610_GPI_G6_mature  (Golgi)

7554. PAS_chr4_0621_degradation_misfolding_c
   PAS_chr4_0621_misfolding → PAS_chr4_0621_subunit  (cytoplasm)

7555. r_PAS_chr4_0621_subunit_degradation
   998 H2O + 998 ATP + PAS_chr4_0621_subunit → 998 H+ + 998 Phosphate + 15 L-Glutamine + 64 L-Glutamate + 998 ADP + 10 L-Methionine + 56 L-Serine + 42 L-Alanine + 58 L-Aspartate + 46 Glycine + 58 L-Asparagine + 32 L-Arginine + 15 L-Tryptophan + 42 L-Phenylalanine + 32 L-Lysine + 47 L-Tyrosine + 56 L-Threonine + 6 L-Cysteine + 58 L-Leucine + 15 L-Histidine + 49 L-Valine + 36 L-Proline + 32 L-Isoleucine  (cytoplasm)

7556. PAS chr4 0621 M8 GLNG Golgi N linked glycosylation I sec Och1p complex (PAS_chr4_0621_GLNG_Golgi_N_linked_glycosylation_I_sec_Och1p_complex)
   3 GDP-D-mannose + PAS_chr4_0621_M8 → 3 GDP + PAS_chr4_0621_M8_GNG_G1  (Golgi)

7557. PAS chr4 0621 M8 GLNG Golgi N linked glycosylation II sec MPOLI complex (PAS_chr4_0621_GLNG_Golgi_N_linked_glycosylation_II_sec_MPOLI_complex)
   5.4 GDP-D-mannose + PAS_chr4_0621_M8_GNG_G1 → 5.4 GDP + PAS_chr4_0621_M8_GNG_G2  (Golgi)

7558. PAS chr4 0621 M8 GLNG Golgi N linked glycosylation III sec MPoLII complex (PAS_chr4_0621_GLNG_Golgi_N_linked_glycosylation_III_sec_MPoLII_complex)
   18 GDP-D-mannose + PAS_chr4_0621_M8_GNG_G2 → 18 GDP + PAS_chr4_0621_M8_GNG_G3  (Golgi)

7559. PAS chr4 0621 M8 GLNG Golgi N linked glycosylation II sec Mnn2pA complex (PAS_chr4_0621_GLNG_Golgi_N_linked_glycosylation_II_sec_Mnn2pA_complex)
   0.6 GDP-D-mannose + PAS_chr4_0621_M8_GNG_G3 → 0.6 GDP + PAS_chr4_0621_M8_GNG_G4  (Golgi)

7560. PAS_chr4_0621_M8_GNG_G4 Mature (PAS_chr4_0621_Mature)
   PAS_chr4_0621_M8_GNG_G4 → PAS_chr4_0621_M8_GNG_G4_mature  (Golgi)

7561. PAS chr4 0621 M8 GLNG Golgi N linked glycosylation II sec Mnn2pB complex (PAS_chr4_0621_GLNG_Golgi_N_linked_glycosylation_II_sec_Mnn2pB_complex)
   0.6 GDP-D-mannose + PAS_chr4_0621_M8_GNG_G3 → 0.6 GDP + PAS_chr4_0621_M8_GNG_G4  (Golgi)

7562. PAS chr4 0621 M8 GLNG Golgi N linked glycosylation II sec Mnn2pC complex (PAS_chr4_0621_GLNG_Golgi_N_linked_glycosylation_II_sec_Mnn2pC_complex)
   0.6 GDP-D-mannose + PAS_chr4_0621_M8_GNG_G3 → 0.6 GDP + PAS_chr4_0621_M8_GNG_G4  (Golgi)

7563. PAS_chr4_0645 folding into m (PAS_chr4_0645_folding_m)
   PAS_chr4_0645_peptide → PAS_chr4_0645_folding  (mitochondrion)

7564. PAS_chr4_0645 Misfolding (PAS_chr4_0645_misfold_m)
   PAS_chr4_0645_folding → PAS_chr4_0645_misfolding  (mitochondrion)

7565. PAS_chr4_0645 Misfolding (PAS_chr4_0645_degradation_misfolding_m)
   PAS_chr4_0645_misfolding → PAS_chr4_0645_subunit  (mitochondrion)

7566. PAS_chr4_0652_degradation_misfolding_c
   PAS_chr4_0652_misfolding → PAS_chr4_0652_subunit  (cytoplasm)

7567. r_PAS_chr4_0652_subunit_degradation
   334 H2O + 334 ATP + PAS_chr4_0652_subunit → 334 H+ + 334 Phosphate + 7 L-Glutamine + 6 L-Glutamate + 334 ADP + 6 L-Methionine + 23 L-Serine + 14 L-Alanine + 10 L-Aspartate + 16 Glycine + 11 L-Asparagine + 7 L-Arginine + 4 L-Tryptophan + 19 L-Phenylalanine + 13 L-Lysine + 8 L-Tyrosine + 17 L-Threonine + L-Cysteine + 39 L-Leucine + 6 L-Histidine + 19 L-Valine + 14 L-Proline + 18 L-Isoleucine  (cytoplasm)

7568. PAS chr4 0652 OG M1 M8 GLNG Golgi N linked glycosylation I sec Och1p complex (PAS_chr4_0652_GLNG_Golgi_N_linked_glycosylation_I_sec_Och1p_complex)
   GDP-D-mannose + PAS_chr4_0652_OG_M1_M8 → GDP + PAS_chr4_0652_OG_M1_M8_GNG_G1  (Golgi)

7569. PAS chr4 0652 OG M1 M8 GLNG Golgi N linked glycosylation II sec MPOLI complex (PAS_chr4_0652_GLNG_Golgi_N_linked_glycosylation_II_sec_MPOLI_complex)
   1.8 GDP-D-mannose + PAS_chr4_0652_OG_M1_M8_GNG_G1 → 1.8 GDP + PAS_chr4_0652_OG_M1_M8_GNG_G2  (Golgi)

7570. PAS chr4 0652 OG M1 M8 GLNG Golgi N linked glycosylation III sec MPoLII complex (PAS_chr4_0652_GLNG_Golgi_N_linked_glycosylation_III_sec_MPoLII_complex)
   6 GDP-D-mannose + PAS_chr4_0652_OG_M1_M8_GNG_G2 → 6 GDP + PAS_chr4_0652_OG_M1_M8_GNG_G3  (Golgi)

7571. PAS chr4 0652 OG M1 M8 GLNG Golgi N linked glycosylation II sec Mnn2pA complex (PAS_chr4_0652_GLNG_Golgi_N_linked_glycosylation_II_sec_Mnn2pA_complex)
   0.2 GDP-D-mannose + PAS_chr4_0652_OG_M1_M8_GNG_G3 → 0.2 GDP + PAS_chr4_0652_OG_M1_M8_GNG_G4  (Golgi)

7572. PAS chr4 0652 OG M1 M8 GNG G4 GLOG Golgi O linked manosylation I sec KTR complex (PAS_chr4_0652_GLOG_Golgi_O_linked_manosylation_I_sec_KTR_complex)
   2 GDP-D-mannose + PAS_chr4_0652_OG_M1_M8_GNG_G4 → 2 GDP + PAS_chr4_0652_OG_M1_M8_GNG_G4_GOG_G1  (Golgi)

7573. PAS_chr4_0652_OG_M1_M8_GNG_G4_GOG_G1 Mature (PAS_chr4_0652_Mature)
   PAS_chr4_0652_OG_M1_M8_GNG_G4_GOG_G1 → PAS_chr4_0652_OG_M1_M8_GNG_G4_GOG_G1_mature  (Golgi)

7574. PAS chr4 0652 OG M1 M8 GLNG Golgi N linked glycosylation II sec Mnn2pB complex (PAS_chr4_0652_GLNG_Golgi_N_linked_glycosylation_II_sec_Mnn2pB_complex)
   0.2 GDP-D-mannose + PAS_chr4_0652_OG_M1_M8_GNG_G3 → 0.2 GDP + PAS_chr4_0652_OG_M1_M8_GNG_G4  (Golgi)

7575. PAS chr4 0652 OG M1 M8 GLNG Golgi N linked glycosylation II sec Mnn2pC complex (PAS_chr4_0652_GLNG_Golgi_N_linked_glycosylation_II_sec_Mnn2pC_complex)
   0.2 GDP-D-mannose + PAS_chr4_0652_OG_M1_M8_GNG_G3 → 0.2 GDP + PAS_chr4_0652_OG_M1_M8_GNG_G4  (Golgi)

7576. PAS_chr4_0662_degradation_misfolding_c
   PAS_chr4_0662_misfolding → PAS_chr4_0662_subunit  (cytoplasm)

7577. r_PAS_chr4_0662_subunit_degradation
   1617 H2O + 1617 ATP + PAS_chr4_0662_subunit → 1617 H+ + 1617 Phosphate + 49 L-Glutamine + 67 L-Glutamate + 1617 ADP + 26 L-Methionine + 91 L-Serine + 78 L-Alanine + 76 L-Aspartate + 70 Glycine + 68 L-Asparagine + 58 L-Arginine + 17 L-Tryptophan + 65 L-Phenylalanine + 68 L-Lysine + 50 L-Tyrosine + 77 L-Threonine + 15 L-Cysteine + 130 L-Leucine + 23 L-Histidine + 80 L-Valine + 44 L-Proline + 93 L-Isoleucine  (cytoplasm)

7578. PAS chr4 0662 OG M1 M8 GLNG Golgi N linked glycosylation I sec Och1p complex (PAS_chr4_0662_GLNG_Golgi_N_linked_glycosylation_I_sec_Och1p_complex)
   GDP-D-mannose + PAS_chr4_0662_OG_M1_M8 → GDP + PAS_chr4_0662_OG_M1_M8_GNG_G1  (Golgi)

7579. PAS chr4 0662 OG M1 M8 GLNG Golgi N linked glycosylation II sec MPOLI complex (PAS_chr4_0662_GLNG_Golgi_N_linked_glycosylation_II_sec_MPOLI_complex)
   1.8 GDP-D-mannose + PAS_chr4_0662_OG_M1_M8_GNG_G1 → 1.8 GDP + PAS_chr4_0662_OG_M1_M8_GNG_G2  (Golgi)

7580. PAS chr4 0662 OG M1 M8 GLNG Golgi N linked glycosylation III sec MPoLII complex (PAS_chr4_0662_GLNG_Golgi_N_linked_glycosylation_III_sec_MPoLII_complex)
   6 GDP-D-mannose + PAS_chr4_0662_OG_M1_M8_GNG_G2 → 6 GDP + PAS_chr4_0662_OG_M1_M8_GNG_G3  (Golgi)

7581. PAS chr4 0662 OG M1 M8 GLNG Golgi N linked glycosylation II sec Mnn2pA complex (PAS_chr4_0662_GLNG_Golgi_N_linked_glycosylation_II_sec_Mnn2pA_complex)
   0.2 GDP-D-mannose + PAS_chr4_0662_OG_M1_M8_GNG_G3 → 0.2 GDP + PAS_chr4_0662_OG_M1_M8_GNG_G4  (Golgi)

7582. PAS chr4 0662 OG M1 M8 GNG G4 GLOG Golgi O linked manosylation I sec KTR complex (PAS_chr4_0662_GLOG_Golgi_O_linked_manosylation_I_sec_KTR_complex)
   2 GDP-D-mannose + PAS_chr4_0662_OG_M1_M8_GNG_G4 → 2 GDP + PAS_chr4_0662_OG_M1_M8_GNG_G4_GOG_G1  (Golgi)

7583. PAS_chr4_0662_OG_M1_M8_GNG_G4_GOG_G1 Mature (PAS_chr4_0662_Mature)
   PAS_chr4_0662_OG_M1_M8_GNG_G4_GOG_G1 → PAS_chr4_0662_OG_M1_M8_GNG_G4_GOG_G1_mature  (Golgi)

7584. PAS chr4 0662 OG M1 M8 GLNG Golgi N linked glycosylation II sec Mnn2pB complex (PAS_chr4_0662_GLNG_Golgi_N_linked_glycosylation_II_sec_Mnn2pB_complex)
   0.2 GDP-D-mannose + PAS_chr4_0662_OG_M1_M8_GNG_G3 → 0.2 GDP + PAS_chr4_0662_OG_M1_M8_GNG_G4  (Golgi)

7585. PAS chr4 0662 OG M1 M8 GLNG Golgi N linked glycosylation II sec Mnn2pC complex (PAS_chr4_0662_GLNG_Golgi_N_linked_glycosylation_II_sec_Mnn2pC_complex)
   0.2 GDP-D-mannose + PAS_chr4_0662_OG_M1_M8_GNG_G3 → 0.2 GDP + PAS_chr4_0662_OG_M1_M8_GNG_G4  (Golgi)

7586. PAS_chr4_0674 folding into vm (PAS_chr4_0674_folding_vm)
   PAS_chr4_0674_peptide → PAS_chr4_0674_folding  (vacuolar membrane)

7587. PAS_chr4_0674 Misfolding (PAS_chr4_0674_misfold_vm)
   PAS_chr4_0674_folding → PAS_chr4_0674_misfolding  (vacuolar membrane)

7588. PAS_chr4_0674 Misfolding (PAS_chr4_0674_degradation_misfolding_vm)
   PAS_chr4_0674_misfolding → PAS_chr4_0674_subunit  (vacuolar membrane)

7589. PAS_chr4_0688 folding into m (PAS_chr4_0688_folding_m)
   PAS_chr4_0688_peptide → PAS_chr4_0688_folding  (mitochondrion)

7590. PAS_chr4_0688 Misfolding (PAS_chr4_0688_misfold_m)
   PAS_chr4_0688_folding → PAS_chr4_0688_misfolding  (mitochondrion)

7591. PAS_chr4_0688 Misfolding (PAS_chr4_0688_degradation_misfolding_m)
   PAS_chr4_0688_misfolding → PAS_chr4_0688_subunit  (mitochondrion)

7592. PAS_chr4_0691 folding into m (PAS_chr4_0691_folding_m)
   PAS_chr4_0691_peptide → PAS_chr4_0691_folding  (mitochondrion)

7593. PAS_chr4_0691 Misfolding (PAS_chr4_0691_misfold_m)
   PAS_chr4_0691_folding → PAS_chr4_0691_misfolding  (mitochondrion)

7594. PAS_chr4_0691 Misfolding (PAS_chr4_0691_degradation_misfolding_m)
   PAS_chr4_0691_misfolding → PAS_chr4_0691_subunit  (mitochondrion)

7595. PAS_chr4_0692_degradation_misfolding_c
   PAS_chr4_0692_misfolding → PAS_chr4_0692_subunit  (cytoplasm)

7596. r_PAS_chr4_0692_subunit_degradation
   518 H2O + 518 ATP + PAS_chr4_0692_subunit → 518 H+ + 518 Phosphate + 15 L-Glutamine + 29 L-Glutamate + 518 ADP + 3 L-Methionine + 26 L-Serine + 21 L-Alanine + 25 L-Aspartate + 33 Glycine + 18 L-Asparagine + 19 L-Arginine + 15 L-Tryptophan + 19 L-Phenylalanine + 24 L-Lysine + 15 L-Tyrosine + 20 L-Threonine + 6 L-Cysteine + 33 L-Leucine + 12 L-Histidine + 21 L-Valine + 15 L-Proline + 31 L-Isoleucine  (cytoplasm)

7597. PAS chr4 0692 M8 GLNG Golgi N linked glycosylation I sec Och1p complex (PAS_chr4_0692_GLNG_Golgi_N_linked_glycosylation_I_sec_Och1p_complex)
   2 GDP-D-mannose + PAS_chr4_0692_M8 → 2 GDP + PAS_chr4_0692_M8_GNG_G1  (Golgi)

7598. PAS chr4 0692 M8 GLNG Golgi N linked glycosylation II sec MPOLI complex (PAS_chr4_0692_GLNG_Golgi_N_linked_glycosylation_II_sec_MPOLI_complex)
   3.6 GDP-D-mannose + PAS_chr4_0692_M8_GNG_G1 → 3.6 GDP + PAS_chr4_0692_M8_GNG_G2  (Golgi)

7599. PAS chr4 0692 M8 GLNG Golgi N linked glycosylation III sec MPoLII complex (PAS_chr4_0692_GLNG_Golgi_N_linked_glycosylation_III_sec_MPoLII_complex)
   12 GDP-D-mannose + PAS_chr4_0692_M8_GNG_G2 → 12 GDP + PAS_chr4_0692_M8_GNG_G3  (Golgi)

7600. PAS chr4 0692 M8 GLNG Golgi N linked glycosylation II sec Mnn2pA complex (PAS_chr4_0692_GLNG_Golgi_N_linked_glycosylation_II_sec_Mnn2pA_complex)
   0.4 GDP-D-mannose + PAS_chr4_0692_M8_GNG_G3 → 0.4 GDP + PAS_chr4_0692_M8_GNG_G4  (Golgi)

7601. PAS_chr4_0692_M8_GNG_G4 Mature (PAS_chr4_0692_Mature)
   PAS_chr4_0692_M8_GNG_G4 → PAS_chr4_0692_M8_GNG_G4_mature  (Golgi)

7602. PAS chr4 0692 M8 GLNG Golgi N linked glycosylation II sec Mnn2pB complex (PAS_chr4_0692_GLNG_Golgi_N_linked_glycosylation_II_sec_Mnn2pB_complex)
   0.4 GDP-D-mannose + PAS_chr4_0692_M8_GNG_G3 → 0.4 GDP + PAS_chr4_0692_M8_GNG_G4  (Golgi)

7603. PAS chr4 0692 M8 GLNG Golgi N linked glycosylation II sec Mnn2pC complex (PAS_chr4_0692_GLNG_Golgi_N_linked_glycosylation_II_sec_Mnn2pC_complex)
   0.4 GDP-D-mannose + PAS_chr4_0692_M8_GNG_G3 → 0.4 GDP + PAS_chr4_0692_M8_GNG_G4  (Golgi)

7604. PAS_chr4_0697 folding into n (PAS_chr4_0697_folding_n)
   PAS_chr4_0697_peptide → PAS_chr4_0697_folding  (nucleus)

7605. PAS_chr4_0697 Misfolding (PAS_chr4_0697_misfold_n)
   PAS_chr4_0697_folding → PAS_chr4_0697_misfolding  (nucleus)

7606. PAS_chr4_0697 Misfolding (PAS_chr4_0697_degradation_misfolding_n)
   PAS_chr4_0697_misfolding → PAS_chr4_0697_subunit  (nucleus)

7607. PAS_chr4_0705 folding into m (PAS_chr4_0705_folding_m)
   PAS_chr4_0705_peptide → PAS_chr4_0705_folding  (mitochondrion)

7608. PAS_chr4_0705 Misfolding (PAS_chr4_0705_misfold_m)
   PAS_chr4_0705_folding → PAS_chr4_0705_misfolding  (mitochondrion)

7609. PAS_chr4_0705 Misfolding (PAS_chr4_0705_degradation_misfolding_m)
   PAS_chr4_0705_misfolding → PAS_chr4_0705_subunit  (mitochondrion)

7610. PAS_chr4_0712_degradation_misfolding_c
   PAS_chr4_0712_misfolding → PAS_chr4_0712_subunit  (cytoplasm)

7611. r_PAS_chr4_0712_subunit_degradation
   577 H2O + 577 ATP + PAS_chr4_0712_subunit → 577 H+ + 577 Phosphate + 18 L-Glutamine + 10 L-Glutamate + 577 ADP + 5 L-Methionine + 36 L-Serine + 30 L-Alanine + 18 L-Aspartate + 17 Glycine + 17 L-Asparagine + 12 L-Arginine + 9 L-Tryptophan + 38 L-Phenylalanine + 16 L-Lysine + 24 L-Tyrosine + 20 L-Threonine + 4 L-Cysteine + 69 L-Leucine + 9 L-Histidine + 33 L-Valine + 20 L-Proline + 40 L-Isoleucine  (cytoplasm)

7612. PAS chr4 0712 OG M1 GLOG Golgi O linked manosylation I sec KTR complex (PAS_chr4_0712_GLOG_Golgi_O_linked_manosylation_I_sec_KTR_complex)
   4 GDP-D-mannose + PAS_chr4_0712_OG_M1 → 4 GDP + PAS_chr4_0712_OG_M1_GOG_G1  (Golgi)

7613. PAS_chr4_0712_OG_M1_GOG_G1 Mature (PAS_chr4_0712_Mature)
   PAS_chr4_0712_OG_M1_GOG_G1 → PAS_chr4_0712_OG_M1_GOG_G1_mature  (Golgi)

7614. PAS_chr4_0732_degradation_misfolding_c
   PAS_chr4_0732_misfolding → PAS_chr4_0732_subunit  (cytoplasm)

7615. r_PAS_chr4_0732_subunit_degradation
   1483 H2O + 1483 ATP + PAS_chr4_0732_subunit → 1483 H+ + 1483 Phosphate + 30 L-Glutamine + 71 L-Glutamate + 1483 ADP + 22 L-Methionine + 96 L-Serine + 89 L-Alanine + 56 L-Aspartate + 76 Glycine + 33 L-Asparagine + 52 L-Arginine + 17 L-Tryptophan + 47 L-Phenylalanine + 64 L-Lysine + 25 L-Tyrosine + 73 L-Threonine + 18 L-Cysteine + 115 L-Leucine + 19 L-Histidine + 96 L-Valine + 47 L-Proline + 96 L-Isoleucine  (cytoplasm)

7616. PAS chr4 0732 M8 GLNG Golgi N linked glycosylation I sec Och1p complex (PAS_chr4_0732_GLNG_Golgi_N_linked_glycosylation_I_sec_Och1p_complex)
   GDP-D-mannose + PAS_chr4_0732_M8 → GDP + PAS_chr4_0732_M8_GNG_G1  (Golgi)

7617. PAS chr4 0732 M8 GLNG Golgi N linked glycosylation II sec MPOLI complex (PAS_chr4_0732_GLNG_Golgi_N_linked_glycosylation_II_sec_MPOLI_complex)
   1.8 GDP-D-mannose + PAS_chr4_0732_M8_GNG_G1 → 1.8 GDP + PAS_chr4_0732_M8_GNG_G2  (Golgi)

7618. PAS chr4 0732 M8 GLNG Golgi N linked glycosylation III sec MPoLII complex (PAS_chr4_0732_GLNG_Golgi_N_linked_glycosylation_III_sec_MPoLII_complex)
   6 GDP-D-mannose + PAS_chr4_0732_M8_GNG_G2 → 6 GDP + PAS_chr4_0732_M8_GNG_G3  (Golgi)

7619. PAS chr4 0732 M8 GLNG Golgi N linked glycosylation II sec Mnn2pA complex (PAS_chr4_0732_GLNG_Golgi_N_linked_glycosylation_II_sec_Mnn2pA_complex)
   0.2 GDP-D-mannose + PAS_chr4_0732_M8_GNG_G3 → 0.2 GDP + PAS_chr4_0732_M8_GNG_G4  (Golgi)

7620. PAS_chr4_0732_M8_GNG_G4 Mature (PAS_chr4_0732_Mature)
   PAS_chr4_0732_M8_GNG_G4 → PAS_chr4_0732_M8_GNG_G4_mature  (Golgi)

7621. PAS chr4 0732 M8 GLNG Golgi N linked glycosylation II sec Mnn2pB complex (PAS_chr4_0732_GLNG_Golgi_N_linked_glycosylation_II_sec_Mnn2pB_complex)
   0.2 GDP-D-mannose + PAS_chr4_0732_M8_GNG_G3 → 0.2 GDP + PAS_chr4_0732_M8_GNG_G4  (Golgi)

7622. PAS chr4 0732 M8 GLNG Golgi N linked glycosylation II sec Mnn2pC complex (PAS_chr4_0732_GLNG_Golgi_N_linked_glycosylation_II_sec_Mnn2pC_complex)
   0.2 GDP-D-mannose + PAS_chr4_0732_M8_GNG_G3 → 0.2 GDP + PAS_chr4_0732_M8_GNG_G4  (Golgi)

7623. PAS_chr4_0733 folding into m (PAS_chr4_0733_folding_m)
   PAS_chr4_0733_peptide → PAS_chr4_0733_folding  (mitochondrion)

7624. PAS_chr4_0733 Misfolding (PAS_chr4_0733_misfold_m)
   PAS_chr4_0733_folding → PAS_chr4_0733_misfolding  (mitochondrion)

7625. PAS_chr4_0733 Misfolding (PAS_chr4_0733_degradation_misfolding_m)
   PAS_chr4_0733_misfolding → PAS_chr4_0733_subunit  (mitochondrion)

7626. PAS_chr4_0735 folding into n (PAS_chr4_0735_folding_n)
   PAS_chr4_0735_peptide → PAS_chr4_0735_folding  (nucleus)

7627. PAS_chr4_0735 Misfolding (PAS_chr4_0735_misfold_n)
   PAS_chr4_0735_folding → PAS_chr4_0735_misfolding  (nucleus)

7628. PAS_chr4_0735 Misfolding (PAS_chr4_0735_degradation_misfolding_n)
   PAS_chr4_0735_misfolding → PAS_chr4_0735_subunit  (nucleus)

7629. PAS_chr4_0737_degradation_misfolding_c
   PAS_chr4_0737_misfolding → PAS_chr4_0737_subunit  (cytoplasm)

7630. r_PAS_chr4_0737_subunit_degradation
   365 H2O + 365 ATP + PAS_chr4_0737_subunit → 365 H+ + 365 Phosphate + 10 L-Glutamine + 17 L-Glutamate + 365 ADP + 2 L-Methionine + 17 L-Serine + 19 L-Alanine + 17 L-Aspartate + 20 Glycine + 14 L-Asparagine + 4 L-Arginine + 3 L-Tryptophan + 16 L-Phenylalanine + 31 L-Lysine + 9 L-Tyrosine + 16 L-Threonine + L-Cysteine + 27 L-Leucine + 7 L-Histidine + 19 L-Valine + 19 L-Proline + 14 L-Isoleucine  (cytoplasm)

7631. PAS chr4 0737 OG M1 M8 GLNG Golgi N linked glycosylation I sec Och1p complex (PAS_chr4_0737_GLNG_Golgi_N_linked_glycosylation_I_sec_Och1p_complex)
   GDP-D-mannose + PAS_chr4_0737_OG_M1_M8 → GDP + PAS_chr4_0737_OG_M1_M8_GNG_G1  (Golgi)

7632. PAS chr4 0737 OG M1 M8 GLNG Golgi N linked glycosylation II sec MPOLI complex (PAS_chr4_0737_GLNG_Golgi_N_linked_glycosylation_II_sec_MPOLI_complex)
   1.8 GDP-D-mannose + PAS_chr4_0737_OG_M1_M8_GNG_G1 → 1.8 GDP + PAS_chr4_0737_OG_M1_M8_GNG_G2  (Golgi)

7633. PAS chr4 0737 OG M1 M8 GLNG Golgi N linked glycosylation III sec MPoLII complex (PAS_chr4_0737_GLNG_Golgi_N_linked_glycosylation_III_sec_MPoLII_complex)
   6 GDP-D-mannose + PAS_chr4_0737_OG_M1_M8_GNG_G2 → 6 GDP + PAS_chr4_0737_OG_M1_M8_GNG_G3  (Golgi)

7634. PAS chr4 0737 OG M1 M8 GLNG Golgi N linked glycosylation II sec Mnn2pA complex (PAS_chr4_0737_GLNG_Golgi_N_linked_glycosylation_II_sec_Mnn2pA_complex)
   0.2 GDP-D-mannose + PAS_chr4_0737_OG_M1_M8_GNG_G3 → 0.2 GDP + PAS_chr4_0737_OG_M1_M8_GNG_G4  (Golgi)

7635. PAS chr4 0737 OG M1 M8 GNG G4 GLOG Golgi O linked manosylation I sec KTR complex (PAS_chr4_0737_GLOG_Golgi_O_linked_manosylation_I_sec_KTR_complex)
   2 GDP-D-mannose + PAS_chr4_0737_OG_M1_M8_GNG_G4 → 2 GDP + PAS_chr4_0737_OG_M1_M8_GNG_G4_GOG_G1  (Golgi)

7636. PAS_chr4_0737_OG_M1_M8_GNG_G4_GOG_G1 Mature (PAS_chr4_0737_Mature)
   PAS_chr4_0737_OG_M1_M8_GNG_G4_GOG_G1 → PAS_chr4_0737_OG_M1_M8_GNG_G4_GOG_G1_mature  (Golgi)

7637. PAS chr4 0737 OG M1 M8 GLNG Golgi N linked glycosylation II sec Mnn2pB complex (PAS_chr4_0737_GLNG_Golgi_N_linked_glycosylation_II_sec_Mnn2pB_complex)
   0.2 GDP-D-mannose + PAS_chr4_0737_OG_M1_M8_GNG_G3 → 0.2 GDP + PAS_chr4_0737_OG_M1_M8_GNG_G4  (Golgi)

7638. PAS chr4 0737 OG M1 M8 GLNG Golgi N linked glycosylation II sec Mnn2pC complex (PAS_chr4_0737_GLNG_Golgi_N_linked_glycosylation_II_sec_Mnn2pC_complex)
   0.2 GDP-D-mannose + PAS_chr4_0737_OG_M1_M8_GNG_G3 → 0.2 GDP + PAS_chr4_0737_OG_M1_M8_GNG_G4  (Golgi)

7639. PAS_chr4_0743_degradation_misfolding_c
   PAS_chr4_0743_misfolding → PAS_chr4_0743_subunit  (cytoplasm)

7640. r_PAS_chr4_0743_subunit_degradation
   539 H2O + 539 ATP + PAS_chr4_0743_subunit → 539 H+ + 539 Phosphate + 9 L-Glutamine + 18 L-Glutamate + 539 ADP + 10 L-Methionine + 32 L-Serine + 26 L-Alanine + 18 L-Aspartate + 24 Glycine + 12 L-Asparagine + 12 L-Arginine + 15 L-Tryptophan + 30 L-Phenylalanine + 24 L-Lysine + 22 L-Tyrosine + 29 L-Threonine + 7 L-Cysteine + 27 L-Leucine + 22 L-Histidine + 37 L-Valine + 16 L-Proline + 26 L-Isoleucine  (cytoplasm)

7641. PAS chr4 0743 M8 GLNG Golgi N linked glycosylation I sec Och1p complex (PAS_chr4_0743_GLNG_Golgi_N_linked_glycosylation_I_sec_Och1p_complex)
   2 GDP-D-mannose + PAS_chr4_0743_M8 → 2 GDP + PAS_chr4_0743_M8_GNG_G1  (Golgi)

7642. PAS chr4 0743 M8 GLNG Golgi N linked glycosylation II sec MPOLI complex (PAS_chr4_0743_GLNG_Golgi_N_linked_glycosylation_II_sec_MPOLI_complex)
   3.6 GDP-D-mannose + PAS_chr4_0743_M8_GNG_G1 → 3.6 GDP + PAS_chr4_0743_M8_GNG_G2  (Golgi)

7643. PAS chr4 0743 M8 GLNG Golgi N linked glycosylation III sec MPoLII complex (PAS_chr4_0743_GLNG_Golgi_N_linked_glycosylation_III_sec_MPoLII_complex)
   12 GDP-D-mannose + PAS_chr4_0743_M8_GNG_G2 → 12 GDP + PAS_chr4_0743_M8_GNG_G3  (Golgi)

7644. PAS chr4 0743 M8 GLNG Golgi N linked glycosylation II sec Mnn2pA complex (PAS_chr4_0743_GLNG_Golgi_N_linked_glycosylation_II_sec_Mnn2pA_complex)
   0.4 GDP-D-mannose + PAS_chr4_0743_M8_GNG_G3 → 0.4 GDP + PAS_chr4_0743_M8_GNG_G4  (Golgi)

7645. PAS_chr4_0743_M8_GNG_G4 Mature (PAS_chr4_0743_Mature)
   PAS_chr4_0743_M8_GNG_G4 → PAS_chr4_0743_M8_GNG_G4_mature  (Golgi)

7646. PAS chr4 0743 M8 GLNG Golgi N linked glycosylation II sec Mnn2pB complex (PAS_chr4_0743_GLNG_Golgi_N_linked_glycosylation_II_sec_Mnn2pB_complex)
   0.4 GDP-D-mannose + PAS_chr4_0743_M8_GNG_G3 → 0.4 GDP + PAS_chr4_0743_M8_GNG_G4  (Golgi)

7647. PAS chr4 0743 M8 GLNG Golgi N linked glycosylation II sec Mnn2pC complex (PAS_chr4_0743_GLNG_Golgi_N_linked_glycosylation_II_sec_Mnn2pC_complex)
   0.4 GDP-D-mannose + PAS_chr4_0743_M8_GNG_G3 → 0.4 GDP + PAS_chr4_0743_M8_GNG_G4  (Golgi)

7648. PAS_chr4_0744 folding into m (PAS_chr4_0744_folding_m)
   PAS_chr4_0744_peptide → PAS_chr4_0744_folding  (mitochondrion)

7649. PAS_chr4_0744 Misfolding (PAS_chr4_0744_misfold_m)
   PAS_chr4_0744_folding → PAS_chr4_0744_misfolding  (mitochondrion)

7650. PAS_chr4_0744 Misfolding (PAS_chr4_0744_degradation_misfolding_m)
   PAS_chr4_0744_misfolding → PAS_chr4_0744_subunit  (mitochondrion)